GCF_964246075.1 (pascalaldo/bigg_models_data): Energy Production and Conversion
Organism: an organism or community that the file does not name
3 reactions and 2 genes.
The model file names no subsystems; reactions are grouped by the subsystem or pathway that their identifiers have in BiGG, VMH, KEGG or MetaCyc, so a group may be only a fragment of its pathway.

reaction | equation | compartment | EC | gene rule | PMID
6PHBG2: Salicin 6-phosphate glucohydrolase | H2O + Salicin 6-phosphate ⇌ 2-(Hydroxymethyl)phenol + Beta D glucose 6 phosphate | cytosol | - | CLOINNGCF_964246075_09195 | -
GAPD_1: Glyceraldehyde-3-phosphate dehydrogenase | Glyceraldehyde 3-phosphate + NAD+ + Phosphate → 3-Phospho-D-glyceroyl phosphate + NADH + H+ | cytosol | - | CLOINNGCF_964246075_00430 | -
RBK_Dr_1: D-ribulokinase (reversible) | ATP + D-Ribulose → ADP + D-Ribulose 5-phosphate + H+ | cytosol | - | - | -